D-Glutamine and D-glutamate metabolism in Clostridiales bacterium RUG303 & RUG439 & RUG453 / Firmicutes bacterium CAG:129 (metagenomic species pangenome msp_0777)
Subsystem of Gut microbiome atlas model msp_0777, a genome-scale metabolic model of Clostridiales bacterium RUG303 & RUG439 & RUG453 / Firmicutes bacterium CAG:129 (metagenomic species pangenome msp_0777). It holds 3 reactions.
The model file names no subsystems; reactions are grouped by the subsystem or pathway that their identifiers have in BiGG, VMH, KEGG or MetaCyc, so a group may be only a fragment of its pathway.

1. L-Glutamate racemase (rxn00193), EC 5.1.1.3
   L-Glutamate ⇌ D-Glutamate  (cytosol)

2. UDP-N-acetylmuramoyl-L-alanine:D-glutamate ligase(ADP-forming) (rxn02008), EC 6.3.2.9
   ATP + D-Glutamate + UDP-N-acetylmuramoyl-L-alanine → ADP + Phosphate + H+ + UDP-N-acetylmuramoyl-L-alanyl-D-glutamate  (cytosol)

3. UDP-N-acetylmuramate:L-alanine ligase (ADP-forming) (rxn02286), EC 6.3.2.8
   ATP + L-Alanine + UDP-MurNAc → ADP + Phosphate + H+ + UDP-N-acetylmuramoyl-L-alanine  (cytosol)